mutant_thrA (IdunBurgos/SteadierCom-Case-Studies): Anaplerotic Reactions
Organism: an organism or community that the file does not name
8 reactions and 10 genes.
The model file names no subsystems; reactions are grouped by the subsystem or pathway that their identifiers have in BiGG, VMH, KEGG or MetaCyc, so a group may be only a fragment of its pathway.

reaction | equation | compartment | EC | gene rule | PMID
Inorganic diphosphatase | H2O + Diphosphate => H+ + 2 Phosphate | cytosol | 3.6.1.1 | umpG or ppx or ppa | -
Isocitrate lyase | Isocitrate => Glyoxylate + Succinate | cytosol | 4.1.3.1 | aceA | -
Malate synthase | Acetyl-CoA + Glyoxylate + H2O => CoA + H+ + L-Malate | cytosol | 2.3.3.9 | aceB or glcB | -
Malic enzyme (NAD) | L-Malate + NAD+ => CO2 + NADH + Pyruvate | cytosol | 1.1.1.38, 1.1.1.39 | maeA | -
Malic enzyme (NADP) | L-Malate + NADP+ => CO2 + NADPH + Pyruvate | cytosol | 1.1.1.40 | maeB | -
Inorganic triphosphatase | H2O + Inorganic triphosphate => H+ + Phosphate + Diphosphate | cytosol | 3.6.1.25 | ppx or umpG | -
Phosphoenolpyruvate carboxykinase | ATP + Oxaloacetate => ADP + CO2 + Phosphoenolpyruvate | cytosol | 4.1.1.49 | pck | -
Phosphoenolpyruvate carboxylase | CO2 + H2O + Phosphoenolpyruvate => H+ + Oxaloacetate + Phosphate | cytosol | 4.1.1.31 | ppc | -